Exchange/demand reaction in Enterococcus dispar ATCC 51266
Subsystem of AGORA 1.03 Enterococcus dispar ATCC 51266, a genome-scale metabolic model of Enterococcus dispar ATCC 51266. It holds 156 reactions and 120 genes.

- ATP + H2O -> ADP + H+ + phosphate in the cytosol. Demand for ATP, Cytosolic, encoded by g.29867.CDS.1930.
- -> DNA replication in the cytosol. DNA replication, encoded by g.29867.CDS.996 and g.29867.CDS.377 and (g.29867.CDS.700 or g.29867.CDS.499) and (g.29867.CDS.1962 or g.29867.CDS.430) and (g.29867.CDS.364 or g.29867.CDS.424 or g.29867.CDS.1260 or g.29867.CDS.1633) and g.29867.CDS.1865 and g.29867.CDS.1888 and g.29867.CDS.690 and g.29867.CDS.390 and unknown gene and g.29867.CDS.1614 and g.29867.CDS.373 and g.29867.CDS.1328 and g.29867.CDS.2006 and g.29867.CDS.489 and g.29867.CDS.720 and g.29867.CDS.2350 and g.29867.CDS.1117 and g.29867.CDS.1083 and g.29867.CDS.607 and g.29867.CDS.217 and g.29867.CDS.1771 and g.29867.CDS.480.
- -> Protein biosynthesis in the cytosol. Protein biosynthesis, encoded by g.29867.CDS.1925 and g.29867.CDS.2310 and g.29867.CDS.2386 and g.29867.CDS.1554 and g.29867.CDS.1651 and g.29867.CDS.657 and g.29867.CDS.1044 and g.29867.CDS.1851 and g.29867.CDS.1407 and g.29867.CDS.1073 and g.29867.CDS.324 and g.29867.CDS.2077 and g.29867.CDS.1286 and g.29867.CDS.2095 and g.29867.CDS.468 and g.29867.CDS.1285 and g.29867.CDS.1661 and g.29867.CDS.1869 and g.29867.CDS.1964 and g.29867.CDS.1686 and g.29867.CDS.1707 and g.29867.CDS.2090 and g.29867.CDS.1064 and g.29867.CDS.1722 and g.29867.CDS.1148 and g.29867.CDS.1198 and g.29867.CDS.1514 and g.29867.CDS.1710 and g.29867.CDS.1893 and g.29867.CDS.1617 and g.29867.CDS.1409 and g.29867.CDS.1140 and g.29867.CDS.1396 and g.29867.CDS.1175 and g.29867.CDS.1779 and g.29867.CDS.2114 and g.29867.CDS.39 and g.29867.CDS.1364 and g.29867.CDS.2015 and g.29867.CDS.520 and g.29867.CDS.400 and g.29867.CDS.1889 and g.29867.CDS.1126 and g.29867.CDS.1368 and g.29867.CDS.1189 and g.29867.CDS.131 and g.29867.CDS.1176 and g.29867.CDS.1196 and g.29867.CDS.1431 and g.29867.CDS.2248 and (g.29867.CDS.1813 or g.29867.CDS.618) and g.29867.CDS.244 and g.29867.CDS.586 and g.29867.CDS.1413 and g.29867.CDS.1746 and g.29867.CDS.514 and g.29867.CDS.1874 and g.29867.CDS.1222 and unknown gene and g.29867.CDS.903 and g.29867.CDS.1744 and g.29867.CDS.1482 and g.29867.CDS.864 and g.29867.CDS.2589 and g.29867.CDS.1410 and g.29867.CDS.2129 and g.29867.CDS.1867 and (g.29867.CDS.1727 or g.29867.CDS.904 or g.29867.CDS.469) and g.29867.CDS.1353 and g.29867.CDS.1612 and g.29867.CDS.1434 and g.29867.CDS.27 and g.29867.CDS.1122 and g.29867.CDS.988 and g.29867.CDS.1982 and (g.29867.CDS.349 or g.29867.CDS.974) and g.29867.CDS.2236.
- -> RNA transcription in the cytosol. RNA transcription, encoded by g.29867.CDS.137 and g.29867.CDS.1069 and g.29867.CDS.1155 and g.29867.CDS.84 and g.29867.CDS.1132 and g.29867.CDS.1010 and g.29867.CDS.1258 and g.29867.CDS.1908 and g.29867.CDS.630 and g.29867.CDS.1993 and g.29867.CDS.1093 and g.29867.CDS.794 and unknown gene.
Boundary reactions, cytosol, leaves the system: 5-Methylthio-D-ribose; L-homocysteine.
Boundary reactions, cytosol, both ways: 4,5-dihydroxy-2,3-pentanedione; Produced biomass; Peptidoglycan polymer (n-1 subunits).
Boundary reactions, extracellular space, both ways: 1,2-Diacyl-sn-glycerol (dioctadecanoyl, n-C18:0); meso-2,6-Diaminoheptanedioate; 2-Demethylmenaquinone 8; 2-Oxobutanoate; 4-Aminobutanoate; 4-hydroxybenzoate; acetate; acetaldehyde; N-acetyl-D-glucosamine; (R)-Acetoin; Adenine; D-alanine; L-alanine; L-alanyl-L-aspartate; L-alanyl-L-glutamine; L-alanyl-L-glutamate; L-alanylglycine; L-alanyl-L-histidine; L-alanyl-L-leucine; L-alanyl-L-threonine; L-arabinose; Arbutin; L-argininium(1+); Arsenobetaine; L-asparagine; L-aspartate(1-); Biotin; calcium(2+); Cadmium; cellobiose; L-cysteinylglycine; Choline; Choline sulfate; Chloride; carbon dioxide; Co2+; L-Carnitine; cytosine; crotonobetaine; Cu2+; L-cysteine; Cytidine; 2-deoxyadenosine; Deoxycytidine; Deoxyguanosine; 2-deoxy-D-ribose; ethanol; Fe2+; Fe3+; Ferrichrome; Folate; Formate; D-Fructose; D-Galactose; galactitol; D-Glucosamine; gamma-butyrobetaine; glycolaldehyde; D-glucose; L-glutamine; L-glutamate(1-); Glycine; Glycyl-L-asparagine; Glycyl-L-aspartate; glycine betaine; Glycerol; Glycerol 3-phosphate; glycolate; Gly-Cys; Glycyl-L-glutamine; Glycyl-L-glutamate; Glycylleucine; Glycyl-L-methionine; Glycylphenylalanine; Glycylproline; Glycyl-L-tyrosine; Guanine; proton; Water; Hg2+; L-histidine; Hypoxanthine; L-isoleucine; potassium; (S)-lactate; Lactose; L-leucine; L-lysinium(1+); Maltose; Maltohexaose; maltotriose; D-Mannose; mannotriose (beta-1,4); D-Methionine; L-methionine; L-methionyl-L-alanine; L-methionine-R-sulfoxide; L-Methionine Sulfoxide; magnesium; Mn2+; D-Mannitol; Menaquinone 8; Sodium; Nicotinate; Ammonium; Nitrite; O2; octadecanoate (n-C18:0); octadecenoate (n-C18:1); Ornithine; Lead; L-phenylalanine; Protoheme; hydrogenphosphate; (R)-Pantothenate; propionate; Diphosphate; L-proline; Putrescine; Pyridoxamine; Pyridoxal; Pyridoxine; pyruvate; Ubiquinone-8; D-ribose; Riboflavin; Salicin; D-glucitol; D-serine; L-serine; Siroheme; sulfate; Spermidine; Stachyose; Succinate; Sucrose; Thiamin; L-threonine; Thymidine; Trehalose; L-tryptophan; L-tyrosine; uracil; Uridine; L-valine; Xanthine; Zinc.